Shewanella_oneidensis_MR-1_SEED_model (yw595/SEED): Pyruvate Alanine Serine Interconversions
Organism: Shewanella oneidensis
3 reactions and 2 genes.

reaction | equation | compartment | EC | gene rule | PMID
rxn00656: L-Alanine:3-oxopropanoate aminotransferase | L-Alanine + 3-Oxopropanoate <=> Pyruvate + beta-Alanine | cytosol | 2.6.1.18 | peg.3190 | -
rxn02925: L-Alanine:3-oxopropanoate aminotransferase | L-Alanine + 3-Oxo-2-methylpropanoate <=> Pyruvate + L-3-Amino-isobutyrate | cytosol | 2.6.1.18 | peg.3190 | -
rxn00272: L-Alanine:glyoxylate aminotransferase | L-Alanine + Glyoxalate <=> Pyruvate + Glycine | cytosol | 2.6.1.44 | peg.3943 | -